Butanoate metabolism in an organism or community that the file does not name
Subsystem of GCF_017165195.1 (allons42/eBiota), a genome-scale metabolic model of an organism or community that the file does not name. It holds 4 reactions and 6 genes.
The model file names no subsystems; reactions are grouped by the subsystem or pathway that their identifiers have in BiGG, VMH, KEGG or MetaCyc, so a group may be only a fragment of its pathway.

- NAD+ + R R 2 3 Butanediol ⇌ H+ + NADH + R Acetoin in the cytosol. R R  butanediol dehydrogenase (EC 1.1.1.4), encoded by WP_006409386.1 or WP_206381554.1.
- NAD+ + R Acetoin → H+ + NADH + Diacetyl in the cytosol. Acetoin dehydrogenase (EC 1.1.1.303), encoded by WP_006413112.1.
- NADP+ + R Acetoin → H+ + NADPH + Diacetyl in the cytosol. Acetoin dehydrogenase, encoded by WP_006413112.1.
- CO2 + H2O ⇌ H+ + Bicarbonate in the cytosol. HCO3 equilibration reaction (EC 4.2.1.1), encoded by WP_035488935.1 or WP_039221044.1 or WP_206380566.1 (can also be spontaneous).

Genes: WP_006413112.1, WP_006409386.1, WP_206381554.1, WP_035488935.1, WP_039221044.1, WP_206380566.1